One subsystem of ArabidopsisCoreModel (emilpaulitz/PCM), a genome-scale metabolic model of Arabidopsis thaliana: 5 reactions and 5 genes.

reaction | equation | compartment | EC | gene rule | PMID
phosphatic acid phosphatase | H2O [chloroplast] + [GP1001] PA(16:0/16:0) [chloroplastMembrane] -> Orthophosphate [chloroplast] + [GL0201] DG(16:0/16:0) [chloroplastMembrane] | several | 3.1.3.4 | LPP2 [At1g15080] or PAP1 [At2g01180] or LPPepsilon1 [At3g50920] or LPPgamma [At5g03080] or LPPepsilon2 [At5g66450] | -
phosphatic acid phosphatase | H2O [chloroplast] + [GP1001] PA(18:1(9Z)/16:0), prokaryotic [chloroplastMembrane] -> Orthophosphate [chloroplast] + [GL0201] DG(18:1(9Z)/16:0), prokaryotic [chloroplastMembrane] | several | 3.1.3.4 | LPP2 [At1g15080] or PAP1 [At2g01180] or LPPepsilon1 [At3g50920] or LPPgamma [At5g03080] or LPPepsilon2 [At5g66450] | -
phosphatic acid phosphatase | H2O [chloroplast] + [GP1001] PA(16:0/18:2(9Z,12Z)), eukaryotic [chloroplastMembrane] -> Orthophosphate [chloroplast] + [GL0201] DG(16:0/18:2(9Z,12Z)), eukaryotic [chloroplastMembrane] | several | 3.1.3.4 | LPP2 [At1g15080] or PAP1 [At2g01180] or LPPepsilon1 [At3g50920] or LPPgamma [At5g03080] or LPPepsilon2 [At5g66450] | -
phosphatic acid phosphatase | H2O [chloroplast] + [GP1001] PA(18:2(9Z,12Z)/18:2(9Z,12Z)) [chloroplastMembrane] -> Orthophosphate [chloroplast] + [GL0201] DG(18:2(9Z,12Z)/18:2(9Z,12Z)) [chloroplastMembrane] | several | 3.1.3.4 | LPP2 [At1g15080] or PAP1 [At2g01180] or LPPepsilon1 [At3g50920] or LPPgamma [At5g03080] or LPPepsilon2 [At5g66450] | -
phosphatic acid phosphatase | H2O [chloroplast] + [GP1001] PA(18:1(9Z)_18:2(9Z,12Z)) [chloroplastMembrane] -> Orthophosphate [chloroplast] + [GL0201] DG(18:1(9Z)_18:2(9Z,12Z)) [chloroplastMembrane] | several | 3.1.3.4 | LPP2 [At1g15080] or PAP1 [At2g01180] or LPPepsilon1 [At3g50920] or LPPgamma [At5g03080] or LPPepsilon2 [At5g66450] | -

Genes: LPP2, PAP1, LPPepsilon1, LPPgamma, LPPepsilon2

Subsystem: diacylglycerol synthesis, chloroplast